One subsystem of 1309.182 (emmamglass/ProbioticsAndWomensHealth), a genome-scale metabolic model of Streptococcus mutans: 3 reactions and 3 genes.
The model file names no subsystems; reactions are grouped by the subsystem or pathway that their identifiers have in BiGG, VMH, KEGG or MetaCyc, so a group may be only a fragment of its pathway.
Gene identifiers with a prefix, such as smu:SMU_351, appear to be sequence matches in KEGG and can belong to other species.

reaction | equation | compartment | EC | gene rule | PMID
Rxnqt-4191.D | Thiamine phosphate + H2O → Thiamin + Phosphate + H+ | cytosol | 3.1.3.-, 3.1.3.100, 3.1.3.2 | smu:SMU_351 or psuu:Psuf_007680 | -
Thiamine Pyrophosphokinase | ATP + Thiamin ⇌ AMP + TPP + H+ | cytosol | 2.7.6.2 | smu:SMU_353 | -
Thiamin Diphosphate Phosphohydrolase | H2O + TPP ⇌ Phosphate + H+ + Thiamine phosphate | cytosol | 3.6.1.15 | smu:SMU_351 or psuu:Psuf_007680 | -

Genes: smu:SMU_351, psuu:Psuf_007680, smu:SMU_353

Subsystem: Thiamine metabolism